One subsystem of KBase model GCF_000212375.1, a genome-scale metabolic model of Porphyromonas asaccharolytica DSM 20707: 7 reactions and 6 genes.
The model file names no subsystems; reactions are grouped by the subsystem or pathway that their identifiers have in BiGG, VMH, KEGG or MetaCyc, so a group may be only a fragment of its pathway.

- 1-deoxy-D-xylulose5-phosphate + 3-Amino-2-oxopropyl phosphate => 2 H2O + Phosphate + H+ + Pyridoxine phosphate in the cytosol. pyridoxine 5'-phosphate synthase (EC 2.6.99.2), encoded by PORAS_RS02335. KEGG R05838.
- O2 + Pyridoxine phosphate => Pyridoxal phosphate + H2O2 in the cytosol. Pyridoxine 5-phosphate:oxygen oxidoreductase (deaminating) (EC 1.4.3.5), encoded by pdxH. KEGG R00278.
- H2O + NAD + D-Erythrose4-phosphate => NADH + 2 H+ + 4-Phosphoerythronate in the cytosol. D-erythrose 4-phosphate:NAD+ oxidoreductase (EC 1.2.1.72), encoded by gap. KEGG R01825.
- NAD + 4-Phosphoerythronate <=> NADH + H+ + 2-Oxo-3-hydroxy-4-phosphobutanoate in the cytosol. 4-phospho-D-erythronate:NAD+ 2-oxidoreductase (EC 1.1.1.290), encoded by PORAS_RS08550. KEGG R04210.
- 2-Oxoglutarate + 4-(Phosphonooxy)-threonine <=> L-Glutamate + 2-Oxo-3-hydroxy-4-phosphobutanoate in the cytosol. O-Phospho-4-hydroxy-L-threonine:2-oxoglutarate aminotransferase (EC 2.6.1.52), encoded by serC. KEGG R05085.
- H2O + O2 + Pyridoxamine phosphate => NH3 + Pyridoxal phosphate + H2O2 in the cytosol. Pyridoxamine-5'-phosphate:oxygen oxidoreductase (deaminating) (EC 1.4.3.5), encoded by pdxH. KEGG R00277.
- NAD + 4-(Phosphonooxy)-threonine <=> NADH + H+ + 2-Amino-3-oxo-4-phosphonooxybutyrate in the cytosol. NAD-dependent threonine 4-phosphate dehydrogenase (EC 1.1.1.262), encoded by pdxA. KEGG R05681.

Genes: PORAS_RS02335, gap, pdxH, pdxA, PORAS_RS08550, serC

Subsystem: Vitamin B6 metabolism